Drug metabolism in Homo sapiens (part 2 of 4)
Subsystem of blankName (saracardoso/Metabolic_Models), a genome-scale metabolic model of Homo sapiens. It holds 572 reactions and 55 genes.

143. 4HATVLACitr (MAR12905)
   4-hydroxy-atorvastatin-lactone / para-hydroxy-atorvastatin lactone [endoplasmic reticulum] <=> 4-hydroxy-atorvastatin-lactone / para-hydroxy-atorvastatin lactone [cytosol]

144. 4HATVACIDitr (MAR12904)
   4-hydroxy-atorvastatin-acid / para-hydroxy-atorvastatin acid [endoplasmic reticulum] <=> 4-hydroxy-atorvastatin-acid / para-hydroxy-atorvastatin acid [cytosol]

145. conversion of 2-hydroxy-atorvastatin-acid to its lactone form in hepatocytes (MAR12339)
   ATP + 2-hydroxy-atorvastatin-acid / ortho-hydroxy-atorvastatin acid => AMP + PPi + 2-hydroxy-atorvastatin-lactone / ortho-hydroxy-atorvastatin lactone  (cytosol)
   Evidence: PMID 11038166, 14531725, 11950779 Closed in the default model.

146. conversion of 2-hydroxy-atorvastatin-lactone to its acid form in hepatocytes (MAR12343), EC 3.1.1.2
   H2O + 2-hydroxy-atorvastatin-lactone / ortho-hydroxy-atorvastatin lactone => H+ + 2-hydroxy-atorvastatin-acid / ortho-hydroxy-atorvastatin acid  (cytosol)
   Genes: PON3
   Evidence: PMID 11038166, 14531725, 11950779 Closed in the default model.

147. efflux of 2-hydroxy-atorvastatin-acid into bile (MAR12344)
   ATP [cytosol] + H2O [cytosol] + 2-hydroxy-atorvastatin-acid / ortho-hydroxy-atorvastatin acid [cytosol] => ADP [cytosol] + H+ [cytosol] + Pi [cytosol] + 2-hydroxy-atorvastatin-acid / ortho-hydroxy-atorvastatin acid [extracellular]
   Genes: ABCC2 or ABCB1
   Evidence: PMID 17470524, 16258024 Closed in the default model.

148. efflux of 2-hydroxy-atorvastatin-acid into portal blood (MAR12345)
   2-hydroxy-atorvastatin-acid / ortho-hydroxy-atorvastatin acid [cytosol] => 2-hydroxy-atorvastatin-acid / ortho-hydroxy-atorvastatin acid [extracellular]
   Evidence: PMID 14531725, 9804052, 12036392, 18720283 Closed in the default model.

149. 2HATVACIDitr (MAR13026)
   2-hydroxy-atorvastatin-acid / ortho-hydroxy-atorvastatin acid [endoplasmic reticulum] <=> 2-hydroxy-atorvastatin-acid / ortho-hydroxy-atorvastatin acid [cytosol]

150. efflux of 2-hydroxy-atorvastatin-lactone into bile (MAR12350)
   ATP [cytosol] + H2O [cytosol] + 2-hydroxy-atorvastatin-lactone / ortho-hydroxy-atorvastatin lactone [cytosol] => ADP [cytosol] + H+ [cytosol] + Pi [cytosol] + 2-hydroxy-atorvastatin-lactone / ortho-hydroxy-atorvastatin lactone [extracellular]
   Genes: ABCC2 or ABCB1
   Evidence: PMID 17470524, 16258024 Closed in the default model.

151. uptake of 2-hydroxy-atorvastatin-lactone into hepatocytes (MAR12352)
   HCO3- [cytosol] + 2-hydroxy-atorvastatin-lactone / ortho-hydroxy-atorvastatin lactone [extracellular] => HCO3- [extracellular] + 2-hydroxy-atorvastatin-lactone / ortho-hydroxy-atorvastatin lactone [cytosol]
   Genes: SLCO1B1 or SLCO2B1 Closed in the default model.

152. efflux of 2-hydroxy-atorvastatin-lactone into portal blood (MAR12351)
   2-hydroxy-atorvastatin-lactone / ortho-hydroxy-atorvastatin lactone [cytosol] => 2-hydroxy-atorvastatin-lactone / ortho-hydroxy-atorvastatin lactone [extracellular]
   Evidence: PMID 14531725, 9804052, 12036392, 18720283 Closed in the default model.

153. exit of rosuvastatin into hepatic vein (MAR12834)
   rosuvastatin [cytosol] => rosuvastatin [extracellular]
   Evidence: PMID 11256847, 14693307 Closed in the default model.

154. RSVitr (MAR13018)
   rosuvastatin [cytosol] => rosuvastatin [endoplasmic reticulum] Closed in the default model.

155. demethylation of rosuvastatin in hepatocytes (MAR12792), EC 1.14.13.-
   H+ + NADPH + O2 + 2 SAH + rosuvastatin => H2O2 + NADP+ + 2 SAM + N-desmethyl-rosuvastatin  (endoplasmic reticulum)
   Genes: CYP2C9 or CYP2C19
   Evidence: PMID 14693307, 11256847, 22108655 Closed in the default model.

156. glucuronidation of rosuvastatin in hepatocytes (MAR12829)
   2 UDP-glucuronate + rosuvastatin => 2 UDP + rosuvastatin-glucuronide  (endoplasmic reticulum)
   Evidence: PMID 14693307, 11256847, 22108655 Closed in the default model.

157. spontaneous conversion to rosuvastatin-5S-lactone in hepatocytes (MAR12830)
   rosuvastatin-glucuronide => 2 glucuronate + rosuvastatin-5S-lactone  (endoplasmic reticulum)
   Evidence: PMID 14693307, 11256847, 22108655, 11950779, 15801541 Closed in the default model.

158. beta-glucuronidase of rosuvastatin-glucuronide in hepatocytes (MAR12833)
   2 H2O + rosuvastatin-glucuronide => 2 glucuronate + 2 H+ + rosuvastatin  (endoplasmic reticulum)
   Evidence: PMID 14693307, 11256847, 22108655, 11950779, 15801541 Closed in the default model.

159. efflux of thiomethyl-sulphoxide-acetaminophen-glucuronide into hepatic vein (MAR12872)
   ATP [cytosol] + H2O [cytosol] + thiomethyl-sulphoxide-acetaminophen-glucuronide [cytosol] => ADP [cytosol] + H+ [cytosol] + Pi [cytosol] + thiomethyl-sulphoxide-acetaminophen-glucuronide [extracellular]
   Evidence: PMID 1026559, 11215692 Closed in the default model.

160. 3HPVSCOAitm (MAR12895)
   3'-S-hydroxy-pravastatin-CoA [mitochondria] <=> 3'-S-hydroxy-pravastatin-CoA [cytosol]

161. 3HPVSCOAitx (MAR12896)
   3'-S-hydroxy-pravastatin-CoA [cytosol] <=> 3'-S-hydroxy-pravastatin-CoA [peroxisome]

162. beta oxidation of 3-S-hydroxy-pravastatin-CoA to tetranor-CoA in hepatocytes, peroxisomes (MAR12372), EC 1.3.3.6, 4.2.1.17, 1.1.1.35, 2.3.1.16
   2 CoA + 2 H2O + 2 NAD+ + O2 + 3'-S-hydroxy-pravastatin-CoA => 2 acetyl-CoA + 2 H+ + 2 H2O2 + 2 NADH + 3'-S-hydroxy-pravastatin-tetranor-CoA  (peroxisome)
   Genes: ACAA1 or EHHADH or HSD17B4 or ACOX1
   Evidence: PMID 1680649

163. 3ISPVSitr (MAR12900)
   3-alpha-iso-pravastatin [endoplasmic reticulum] => 3-alpha-iso-pravastatin [cytosol] Closed in the default model.

164. efflux of 3-alpha-iso-pravastatin into bile (MAR12383)
   ATP [cytosol] + H2O [cytosol] + 3-alpha-iso-pravastatin [cytosol] => ADP [cytosol] + H+ [cytosol] + Pi [cytosol] + 3-alpha-iso-pravastatin [extracellular]
   Genes: ABCC2 or ABCB11 or ABCG2
   Evidence: PMID 16714062, 17177112 Closed in the default model.

165. uptake of 3-alpha-iso-pravastatin by hepatocytes (MAR12385)
   HCO3- [cytosol] + 3-alpha-iso-pravastatin [extracellular] => HCO3- [extracellular] + 3-alpha-iso-pravastatin [cytosol]
   Genes: SLCO1B1 or SLCO2B1
   Evidence: PMID 17177112 Closed in the default model.

166. 3-alpha-iso-pravastatin exit into portal blood (MAR12384)
   3-alpha-iso-pravastatin [cytosol] => 3-alpha-iso-pravastatin [extracellular]
   Evidence: PMID 11192473 Closed in the default model.

167. 3OHACMPitr (MAR12902)
   3-hydroxy-acetaminophen [cytosol] => 3-hydroxy-acetaminophen [endoplasmic reticulum] Closed in the default model.

168. 5OHFVSGLUitr (MAR12911)
   5-hydroxy-fluvastatin-glucuronide [cytosol] => 5-hydroxy-fluvastatin-glucuronide [endoplasmic reticulum] Closed in the default model.

169. 6CSMVitr (MAR12914)
   6'-beta-carboxy-simvastatin-lactone form [cytosol] => 6'-beta-carboxy-simvastatin-lactone form [endoplasmic reticulum] Closed in the default model.

170. 6HMSMVitr (MAR12917)
   6'-beta-hydroxy-methyl-simvastatin-lactone form [cytosol] => 6'-beta-hydroxy-methyl-simvastatin-lactone form [endoplasmic reticulum] Closed in the default model.

171. 6OHFVSitr (MAR12921)
   6-hydroxy-fluvastatin [cytosol] => 6-hydroxy-fluvastatin [endoplasmic reticulum] Closed in the default model.

172. 6OHFVSGLUitr (MAR12922)
   6-hydroxy-fluvastatin-glucuronide [cytosol] => 6-hydroxy-fluvastatin-glucuronide [endoplasmic reticulum] Closed in the default model.

173. AM1ACCSitr (MAR12929)
   AM1Ac (cyclosporine) [cytosol] => AM1Ac (cyclosporine) [endoplasmic reticulum] Closed in the default model.

174. AM1CGLCitr (MAR12933)
   AM1c-glucuronide (cyclosporine) [cytosol] => AM1c-glucuronide (cyclosporine) [endoplasmic reticulum] Closed in the default model.

175. CARIBUPGLU_Sitr (MAR12937)
   S-carboxy ibuprofen glucuronide [cytosol] => S-carboxy ibuprofen glucuronide [endoplasmic reticulum] Closed in the default model.

176. CRVSM31itr (MAR12942)
   cerivastatin-M31 [cytosol] => cerivastatin-M31 [endoplasmic reticulum] Closed in the default model.

177. DEOXFVSitx (MAR12944)
   deoxy-fluvastatin-dinor [cytosol] <=> deoxy-fluvastatin-dinor [peroxisome]

178. DESFVSitr (MAR12945)
   N-desisopropyl-fluvastatin [cytosol] => N-desisopropyl-fluvastatin [endoplasmic reticulum] Closed in the default model.

179. EPOXTACitr (MAR12947)
   31-O-Desmethyl,19-Hydroxy,37, 39-Epoxy-tacrolimus [cytosol] => 31-O-Desmethyl,19-Hydroxy,37, 39-Epoxy-tacrolimus [endoplasmic reticulum] Closed in the default model.

180. FVSTETitr (MAR12950)
   des-isopropyl-dihydro-fluvastatin-tetranor [cytosol] => des-isopropyl-dihydro-fluvastatin-tetranor [endoplasmic reticulum] Closed in the default model.

181. glucuronidation of des-isopropyl-dihydro-fluvastatin-tetranor (MAR12721)
   UDP-glucuronate + des-isopropyl-dihydro-fluvastatin-tetranor => H+ + UDP + des-isopropyl-dihydro-fluvastatin-tetranor-glucuronide  (endoplasmic reticulum)
   Evidence: PMID 8104114 Closed in the default model.

182. FVSTETGLUitr (MAR12951)
   des-isopropyl-dihydro-fluvastatin-tetranor-glucuronide [cytosol] => des-isopropyl-dihydro-fluvastatin-tetranor-glucuronide [endoplasmic reticulum] Closed in the default model.

183. GLC3MEACPitr (MAR12952)
   glucuronide-conjugate of 3-methoxy-acetaminophen [cytosol] => glucuronide-conjugate of 3-methoxy-acetaminophen [endoplasmic reticulum] Closed in the default model.

184. GTACMPitr (MAR12954)
   glucuronide-thiomethyl-acetaminophen conjugate [cytosol] => glucuronide-thiomethyl-acetaminophen conjugate [endoplasmic reticulum] Closed in the default model.

185. LSTN1GLUCitr (MAR12958)
   Losartan-N1-glucuronide [cytosol] => Losartan-N1-glucuronide [endoplasmic reticulum] Closed in the default model.

186. LSTNM1itr (MAR12960)
   Losartan-M1 [cytosol] => Losartan-M1 [endoplasmic reticulum] Closed in the default model.

187. LSTNM2itr (MAR12961)
   Losartan-M2 [cytosol] => Losartan-M2 [endoplasmic reticulum] Closed in the default model.

188. LSTNM4itr (MAR12962)
   Losartan-M4 (glucuronide derivative) [cytosol] => Losartan-M4 (glucuronide derivative) [endoplasmic reticulum] Closed in the default model.

189. LSTNM5itr (MAR12963)
   Losartan-M5 [cytosol] => Losartan-M5 [endoplasmic reticulum] Closed in the default model.

190. NDERSVitr (MAR12970)
   N-desmethyl-rosuvastatin [cytosol] => N-desmethyl-rosuvastatin [endoplasmic reticulum] Closed in the default model.

191. PTVSTM3itr (MAR12978)
   pitavastatin-M3 [cytosol] => pitavastatin-M3 [endoplasmic reticulum] Closed in the default model.

192. RSVLACitr (MAR12981)
   rosuvastatin-5S-lactone [cytosol] => rosuvastatin-5S-lactone [endoplasmic reticulum] Closed in the default model.

193. TMDM3itr (MAR12988)
   Torasemide-M3 [cytosol] => Torasemide-M3 [endoplasmic reticulum] Closed in the default model.

194. TMDM5itr (MAR12989)
   Torasemide-M5 [cytosol] => Torasemide-M5 [endoplasmic reticulum] Closed in the default model.

195. TSACMGLUCitr (MAR12990)
   thiomethyl-sulphoxide-acetaminophen-glucuronide [cytosol] => thiomethyl-sulphoxide-acetaminophen-glucuronide [endoplasmic reticulum] Closed in the default model.

196. H2O2itr (MAR13002)
   H2O2 [endoplasmic reticulum] => H2O2 [cytosol] Closed in the default model.

197. UDPRIBc (MAR13003)
   H2O + NAD+ + UDP-glucuronate => CO2 + NADH + udp-ribose  (cytosol) Closed in the default model.

198. PAPSitr (MAR13005)
   PAPS [endoplasmic reticulum] => PAPS [cytosol] Closed in the default model.

199. sulphation of acetaminophen in hepatocytes (MAR12468), EC 2.8.2.1
   PAPS + acetaminophen/paracetamol => H+ + PAP + sulphate-conjugate-acetaminophen  (cytosol)
   Genes: SULT1A1
   Evidence: PMID 2088871, 11535246, 9194521, 11215692

200. efflux of acetaminophen-sulphate into hepatic vein (MAR12850)
   ATP [cytosol] + H2O [cytosol] + sulphate-conjugate-acetaminophen [cytosol] => ADP [cytosol] + H+ [cytosol] + Pi [cytosol] + sulphate-conjugate-acetaminophen [extracellular]
   Genes: ABCC3 or ABCC4
   Evidence: PMID 17640958

201. conjugation of cyclosporine with sulphate for excretion in hepatocytes (MAR12552)
   PAPS + cyclosporine => H+ + PAP + cyclosporine-sulphate  (cytosol)
   Evidence: PMID 8361996 Closed in the default model.

202. efflux of cyclosporine-sulphate into bile (MAR12553)
   ATP [cytosol] + H2O [cytosol] + cyclosporine-sulphate [cytosol] => ADP [cytosol] + H+ [cytosol] + Pi [cytosol] + cyclosporine-sulphate [extracellular]
   Evidence: PMID 8361996, 8595701, 3276417, 1788988 Closed in the default model.

203. efflux of cyclosporine-sulphate into hepatic vein (MAR12554)
   cyclosporine-sulphate [cytosol] => cyclosporine-sulphate [extracellular]
   Evidence: PMID 8361996, 8595701, 3276417, 1788988 Closed in the default model.

204. sulphation of thiomethyl-acetaminophen conjugate in hepatocytes (MAR12848)
   PAPS + thiomethyl-conjugate-acetaminophen => H+ + PAP + sulphate-conjugate of thiomethyl-acetaminophen  (cytosol)
   Evidence: PMID 1026559 Closed in the default model.

205. efflux of sulphate-thiomethyl-acetaminophen conjugate into hepatic vein (MAR12849)
   ATP [cytosol] + H2O [cytosol] + sulphate-conjugate of thiomethyl-acetaminophen [cytosol] => ADP [cytosol] + H+ [cytosol] + Pi [cytosol] + sulphate-conjugate of thiomethyl-acetaminophen [extracellular]
   Evidence: PMID 1026559, 11215692 Closed in the default model.

206. sulphation of thiomethyl-sulphoxide-conjugate of acetaminophen in hepatocytes (MAR12874)
   PAPS + thiomethyl-sulphoxide-conjugate-acetaminophen => H+ + PAP + thiomethyl-sulphoxide-acetaminophen-sulphate  (cytosol)
   Evidence: PMID 1026559 Closed in the default model.

207. efflux of thiomethyl-sulphoxide-acetaminophen-sulphate into hepatic vein (MAR12875)
   ATP [cytosol] + H2O [cytosol] + thiomethyl-sulphoxide-acetaminophen-sulphate [cytosol] => ADP [cytosol] + H+ [cytosol] + Pi [cytosol] + thiomethyl-sulphoxide-acetaminophen-sulphate [extracellular]
   Evidence: PMID 1026559, 11215692 Closed in the default model.

208. oxidation of tacrolimus in hepatocytes (MAR12308), EC 1.14.13.-, 1.14.14.1
   H+ + NADPH + O2 + Tacrolimus => H2O + NADP+ + 12-HT or M-VI, 12-hydroxy tacrolimus  (endoplasmic reticulum)
   Genes: CYP3A5 or CYP3A4
   Evidence: PMID 16501005, 12190331, 7536652, 1382896, 17965516

209. 12HTACRitr (MAR12876)
   12-HT or M-VI, 12-hydroxy tacrolimus [endoplasmic reticulum] <=> 12-HT or M-VI, 12-hydroxy tacrolimus [cytosol]

210. efflux of 12-hydroxy tacrolimus into intestinal lumen by ABC transporter (MAR12309)
   ATP [cytosol] + H2O [cytosol] + 12-HT or M-VI, 12-hydroxy tacrolimus [cytosol] => ADP [cytosol] + H+ [cytosol] + Pi [cytosol] + 12-HT or M-VI, 12-hydroxy tacrolimus [extracellular]
   Evidence: PMID 12190331 Closed in the default model.

211. exit of 12-hydroxy tacrolimus into portal blood (MAR12310)
   12-HT or M-VI, 12-hydroxy tacrolimus [cytosol] <=> 12-HT or M-VI, 12-hydroxy tacrolimus [extracellular]
   Evidence: PMID 12676880, 8732283, 12676880

212. demethylation of 13-O-desmethyl-tacrolimus to 13,31-O-Didesmethyl-tacrolimus in hepatocytes (MAR12311)
   H+ + SAH + 13-O-desmethyl tacrolimus, 13-DMT or M-I => SAM + 13,31-O-Didesmethyl-tacrolimus  (endoplasmic reticulum)
   Evidence: PMID 12190331, 7536652, 17965516 Closed in the default model.

213. 13HTACRitr (MAR12877)
   13,31-O-Didesmethyl-tacrolimus [endoplasmic reticulum] => 13,31-O-Didesmethyl-tacrolimus [cytosol] Closed in the default model.

214. efflux of 13,31-O-Didesmethyl-tacrolimus into bile (MAR12313)
   ATP [cytosol] + H2O [cytosol] + 13,31-O-Didesmethyl-tacrolimus [cytosol] => ADP [cytosol] + H+ [cytosol] + Pi [cytosol] + 13,31-O-Didesmethyl-tacrolimus [extracellular]
   Evidence: PMID 10348790, 17965516, 12190331, 7534100 Closed in the default model.

215. exit of 13,31-O-Didesmethyl-tacrolimus into hepatic vein (MAR12314)
   13,31-O-Didesmethyl-tacrolimus [cytosol] => 13,31-O-Didesmethyl-tacrolimus [extracellular]
   Evidence: PMID 10348790, 17965516, 12190331, 7534100 Closed in the default model.

216. demethylation of 31-O-desmethyl-tacrolimus to 13,31-O-Didesmethyl-tacrolimus in hepatocytes (MAR12312)
   H+ + SAH + 31-DMT or M-II, 31-O-desmethyl tacrolimus => SAM + 13,31-O-Didesmethyl-tacrolimus  (endoplasmic reticulum)
   Evidence: PMID 12190331, 7536652, 17965516 Closed in the default model.

217. demthylation of tacrolimus to 13-O-desmethyl tacrolimus in hepatocytes (MAR12315)
   H+ + SAH + Tacrolimus => SAM + 13-O-desmethyl tacrolimus, 13-DMT or M-I  (endoplasmic reticulum)
   Evidence: PMID 16501005, 12190331, 7536652, 1382896 Closed in the default model.

218. demthylation of 13-O-desmethyl tacrolimus to 13,15-O-didesmethyl tacrolimus in hepatocytes (MAR12322)
   H+ + SAH + 13-O-desmethyl tacrolimus, 13-DMT or M-I => SAM + 13,15-O-didesmethyl tacrolimus  (endoplasmic reticulum)
   Evidence: PMID 16501005, 12190331, 7536652, 1382896 Closed in the default model.

219. 1513TACRitr (MAR12879)
   13,15-O-didesmethyl tacrolimus [endoplasmic reticulum] => 13,15-O-didesmethyl tacrolimus [cytosol] Closed in the default model.

220. efflux of 13,15-O-didesmethyl tacrolimus into intestinal lumen by ABC transporter (MAR12323)
   ATP [cytosol] + H2O [cytosol] + 13,15-O-didesmethyl tacrolimus [cytosol] => ADP [cytosol] + H+ [cytosol] + Pi [cytosol] + 13,15-O-didesmethyl tacrolimus [extracellular]
   Evidence: PMID 12190331 Closed in the default model.

221. exit of 13,15-O-didesmethyl tacrolimus into portal blood (MAR12324)
   13,15-O-didesmethyl tacrolimus [cytosol] => 13,15-O-didesmethyl tacrolimus [extracellular]
   Evidence: PMID 12676880, 8732283, 12676880 Closed in the default model.

222. 13DMTitr (MAR13007)
   13-O-desmethyl tacrolimus, 13-DMT or M-I [endoplasmic reticulum] => 13-O-desmethyl tacrolimus, 13-DMT or M-I [cytosol] Closed in the default model.

223. efflux of 13-O-desmethyl tacrolimus into intestinal lumen by ABC transporter (MAR12316)
   ATP [cytosol] + H2O [cytosol] + 13-O-desmethyl tacrolimus, 13-DMT or M-I [cytosol] => ADP [cytosol] + H+ [cytosol] + Pi [cytosol] + 13-O-desmethyl tacrolimus, 13-DMT or M-I [extracellular]
   Evidence: PMID 12190331 Closed in the default model.

224. exit of 13-O-desmethyl tacrolimus into portal blood (MAR12317)
   13-O-desmethyl tacrolimus, 13-DMT or M-I [cytosol] => 13-O-desmethyl tacrolimus, 13-DMT or M-I [extracellular]
   Evidence: PMID 12676880, 8732283, 12676880 Closed in the default model.

225. oxidation of 4-OH-midazolam to 1,4-Dihydroxy-midazolam in hepatocytes (MAR12318), EC 1.14.13.-, 1.14.14.1
   H+ + NADPH + O2 + 4-OH-midazolam => H2O + NADP+ + 1,4-Dihydroxy-midazolam  (endoplasmic reticulum)
   Genes: CYP3A5 or CYP3A4
   Evidence: PMID 8689807, 3196361, 8185679, 18256203, 17635335

226. 14HMDZitr (MAR12878)
   1,4-Dihydroxy-midazolam [endoplasmic reticulum] <=> 1,4-Dihydroxy-midazolam [cytosol]

227. efflux of 1,4-Dihydroxy-midazolam into hepatic vein (MAR12320)
   1,4-Dihydroxy-midazolam [cytosol] <=> 1,4-Dihydroxy-midazolam [extracellular]
   Evidence: PMID 18256203, 7199324

228. oxidation of 1-OH-midazolam to 1,4-Dihydroxy-midazolam in hepatocytes (MAR12319), EC 1.14.13.-, 1.14.14.1
   H+ + NADPH + O2 + 1'-OH-midazolam => H2O + NADP+ + 1,4-Dihydroxy-midazolam  (endoplasmic reticulum)
   Genes: CYP3A5 or CYP3A4
   Evidence: PMID 8689807, 3196361, 8185679, 18256203, 17635335

229. demthylation of 15-O-desmethyl tacrolimus to 13,15-O-didesmethyl tacrolimus in hepatocytes (MAR12321)
   H+ + SAH + 15-DMT or M-III, 15-O-desmethyl tacrolimus => SAM + 13,15-O-didesmethyl tacrolimus  (endoplasmic reticulum)
   Evidence: PMID 12190331, 7536652, 17965516 Closed in the default model.

230. demethylation of 15-O-desmethyl tacrolimus to 15, 31-O-Didesmethyl-tacrolimus in hepatocytes (MAR12325)
   H+ + SAH + 15-DMT or M-III, 15-O-desmethyl tacrolimus => SAM + 15,31-O-Didesmethyl-tacrolimus  (endoplasmic reticulum)
   Evidence: PMID 12190331, 7536652, 17965516 Closed in the default model.

231. 1531TACRitr (MAR12880)
   15,31-O-Didesmethyl-tacrolimus [endoplasmic reticulum] => 15,31-O-Didesmethyl-tacrolimus [cytosol] Closed in the default model.

232. efflux of 15, 31-O-Didesmethyl-tacrolimus into bile (MAR12326)
   ATP [cytosol] + H2O [cytosol] + 15,31-O-Didesmethyl-tacrolimus [cytosol] => ADP [cytosol] + H+ [cytosol] + Pi [cytosol] + 15,31-O-Didesmethyl-tacrolimus [extracellular]
   Evidence: PMID 10348790, 17965516, 12190331, 7534100 Closed in the default model.

233. exit of 15, 31-O-Didesmethyl-tacrolimus into hepatic vein (MAR12327)
   15,31-O-Didesmethyl-tacrolimus [cytosol] => 15,31-O-Didesmethyl-tacrolimus [extracellular]
   Evidence: PMID 10348790, 17965516, 12190331, 7534100 Closed in the default model.

234. demethylation of 31-O-desmethyl tacrolimus to 15, 31-O-Didesmethyl-tacrolimus in hepatocytes (MAR12328)
   H+ + SAH + 31-DMT or M-II, 31-O-desmethyl tacrolimus => SAM + 15,31-O-Didesmethyl-tacrolimus  (endoplasmic reticulum)
   Evidence: PMID 12190331, 7536652, 17965516 Closed in the default model.

235. demethylation of tacrolimus to 15-O-desmethyl tacrolimus in hepatocytes (MAR12329)
   H+ + SAH + Tacrolimus => SAM + 15-DMT or M-III, 15-O-desmethyl tacrolimus  (endoplasmic reticulum)
   Evidence: PMID 16501005, 12190331, 7536652, 1382896 Closed in the default model.

236. 15DMTitr (MAR13008)
   15-DMT or M-III, 15-O-desmethyl tacrolimus [endoplasmic reticulum] => 15-DMT or M-III, 15-O-desmethyl tacrolimus [cytosol] Closed in the default model.

237. efflux of 15-O-desmethyl tacrolimus into intestinal lumen by ABC transporter (MAR12330)
   ATP [cytosol] + H2O [cytosol] + 15-DMT or M-III, 15-O-desmethyl tacrolimus [cytosol] => ADP [cytosol] + H+ [cytosol] + Pi [cytosol] + 15-DMT or M-III, 15-O-desmethyl tacrolimus [extracellular]
   Evidence: PMID 12190331 Closed in the default model.

238. exit of 15-O-desmethyl tacrolimus into portal blood (MAR12331)
   15-DMT or M-III, 15-O-desmethyl tacrolimus [cytosol] => 15-DMT or M-III, 15-O-desmethyl tacrolimus [extracellular]
   Evidence: PMID 12676880, 8732283, 12676880 Closed in the default model.

239. glucuronidation of 1-OH-midazolam in enterocytes (MAR12335)
   UDP-glucuronate + 1'-OH-midazolam => H+ + UDP + 1'-OH-midazolam-glucuronide  (endoplasmic reticulum)
   Genes: UGT2B4 or UGT2B7 or UGT1A4
   Evidence: PMID 17998299 Closed in the default model.

240. 1HMDGLUCitr (MAR12883)
   1'-OH-midazolam-glucuronide [endoplasmic reticulum] => 1'-OH-midazolam-glucuronide [cytosol] Closed in the default model.

241. oxidation of midazolam to 1-OH-midazolam in hepatocytes (MAR12337), EC 1.14.13.-, 1.14.14.1
   H+ + NADPH + O2 + Midazolam => H2O + NADP+ + 1'-OH-midazolam  (endoplasmic reticulum)
   Genes: CYP3A5 or CYP3A4
   Evidence: PMID 8689807, 3196361, 8185679, 18256203, 17635335

242. 1OHMDZitr (MAR12997)
   1'-OH-midazolam [endoplasmic reticulum] => 1'-OH-midazolam [cytosol] Closed in the default model.

243. efflux of 1-OH-midazolam into portal blood (MAR12338)
   1'-OH-midazolam [cytosol] => 1'-OH-midazolam [extracellular]
   Evidence: PMID 17498391 Closed in the default model.

244. glucuronidation of 2-hydroxy-atorvastatin-acid in hepatocytes (MAR12340), EC 2.4.1.17
   UDP-glucuronate + 2-hydroxy-atorvastatin-acid / ortho-hydroxy-atorvastatin acid => UDP + 2-hydroxy-atorvastatin-acyl-glucuronide  (endoplasmic reticulum)
   Genes: UGT1A3 or UGT1A4
   Evidence: PMID 17470524, 16258024 Closed in the default model.

245. 2HATVACIDGLUCitr (MAR12884)
   2-hydroxy-atorvastatin-acyl-glucuronide [endoplasmic reticulum] => 2-hydroxy-atorvastatin-acyl-glucuronide [cytosol] Closed in the default model.

246. efflux of 2-hydroxy-atorvastatin-acyl-glucuronide into bile (MAR12341)
   ATP [cytosol] + H2O [cytosol] + 2-hydroxy-atorvastatin-acyl-glucuronide [cytosol] => ADP [cytosol] + H+ [cytosol] + Pi [cytosol] + 2-hydroxy-atorvastatin-acyl-glucuronide [extracellular]
   Genes: ABCC2 or ABCB1
   Evidence: PMID 17470524, 16258024 Closed in the default model.

247. oxidation of atorvastatin acid to 2-hydroxy-atorvastatin-acid in hepatocytes (MAR12342), EC 1.14.13.-, 1.14.14.1
   H+ + NADPH + O2 + atorvastatin-acid => H2O + NADP+ + 2-hydroxy-atorvastatin-acid / ortho-hydroxy-atorvastatin acid  (endoplasmic reticulum)
   Genes: CYP3A5 or CYP2C8 or CYP3A4
   Evidence: PMID 14531725, 9804052, 12036392, 15998357, 16388406, 18720283

248. glucuronidation of 2-hydroxy-atorvastatin-lactone in hepatocytes (MAR12347), EC 2.4.1.17
   UDP-glucuronate + 2-hydroxy-atorvastatin-lactone / ortho-hydroxy-atorvastatin lactone => H+ + UDP + 2-hydroxy-atorvastatin-lactone-glucuronide  (endoplasmic reticulum)
   Genes: UGT1A3 or UGT1A4
   Evidence: PMID 17470524, 16258024

249. 2HATVLACGLUCitr (MAR12885)
   2-hydroxy-atorvastatin-lactone-glucuronide [endoplasmic reticulum] <=> 2-hydroxy-atorvastatin-lactone-glucuronide [cytosol]

250. efflux of 2-hydroxy-atorvastatin-lactone-glucuronide into bile (MAR12348)
   ATP [cytosol] + H2O [cytosol] + 2-hydroxy-atorvastatin-lactone-glucuronide [cytosol] => ADP [cytosol] + H+ [cytosol] + Pi [cytosol] + 2-hydroxy-atorvastatin-lactone-glucuronide [extracellular]
   Genes: ABCC2 or ABCB1
   Evidence: PMID 17470524, 16258024

251. oxidation of atorvastatin lactone to 2-hydroxy-atorvastatin-lactone in hepatocytes (MAR12349), EC 1.14.13.-, 1.14.14.1
   H+ + NADPH + O2 + atorvastatin-lactone => H2O + NADP+ + 2-hydroxy-atorvastatin-lactone / ortho-hydroxy-atorvastatin lactone  (endoplasmic reticulum)
   Genes: CYP3A5 or CYP3A4
   Evidence: PMID 14531725, 9804052, 12036392, 15998357, 16388406, 18720283

252. demethylation of tacrolimus to 31-O-desmethyl tacrolimus in hepatocytes (MAR12357)
   H+ + SAH + Tacrolimus => SAM + 31-DMT or M-II, 31-O-desmethyl tacrolimus  (endoplasmic reticulum)
   Evidence: PMID 16501005, 12190331, 7536652, 1382896 Closed in the default model.

253. 31DMTitr (MAR13011)
   31-DMT or M-II, 31-O-desmethyl tacrolimus [endoplasmic reticulum] => 31-DMT or M-II, 31-O-desmethyl tacrolimus [cytosol] Closed in the default model.

254. efflux of 31-O-desmethyl tacrolimus into intestinal lumen by ABC transporter (MAR12358)
   ATP [cytosol] + H2O [cytosol] + 31-DMT or M-II, 31-O-desmethyl tacrolimus [cytosol] => ADP [cytosol] + H+ [cytosol] + Pi [cytosol] + 31-DMT or M-II, 31-O-desmethyl tacrolimus [extracellular]
   Evidence: PMID 12190331 Closed in the default model.

255. exit of 31-O-desmethyl tacrolimus into portal blood (MAR12359)
   31-DMT or M-II, 31-O-desmethyl tacrolimus [cytosol] => 31-DMT or M-II, 31-O-desmethyl tacrolimus [extracellular]
   Evidence: PMID 12676880, 8732283, 12676880 Closed in the default model.

256. conversion of pravastatin to 3-alpha-5-beta-dihydroxy pravastatin in entercoytes (MAR12360), EC 1.14.13.-
   H+ + 2 NADPH + 2 O2 + pravastatin => 2 H2O + 2 NADP+ + 3'-alpha,5'beta-dihydroxy-pravastatin / 3'-alpha5'beta6'beta-trihydroxy pravastatin  (endoplasmic reticulum)
   Genes: CYP3A4
   Evidence: PMID 9929499, 1680649, 9804052, 11192473 Closed in the default model.

257. 35DHPVSitr (MAR12889)
   3'-alpha,5'beta-dihydroxy-pravastatin / 3'-alpha5'beta6'beta-trihydroxy pravastatin [endoplasmic reticulum] => 3'-alpha,5'beta-dihydroxy-pravastatin / 3'-alpha5'beta6'beta-trihydroxy pravastatin [cytosol] Closed in the default model.

258. 3-alpha-5-beta-dihydroxy pravastatin exit into portal blood (MAR12361)
   3'-alpha,5'beta-dihydroxy-pravastatin / 3'-alpha5'beta6'beta-trihydroxy pravastatin [cytosol] => 3'-alpha,5'beta-dihydroxy-pravastatin / 3'-alpha5'beta6'beta-trihydroxy pravastatin [extracellular]
   Evidence: PMID 11192473 Closed in the default model.

259. uptake of 3-alpha-5-beta-dihydroxy pravastatin by hepatocytes (MAR12362)
   HCO3- [cytosol] + 3'-alpha,5'beta-dihydroxy-pravastatin / 3'-alpha5'beta6'beta-trihydroxy pravastatin [extracellular] => HCO3- [extracellular] + 3'-alpha,5'beta-dihydroxy-pravastatin / 3'-alpha5'beta6'beta-trihydroxy pravastatin [cytosol]
   Genes: SLCO1B1 or SLCO2B1
   Evidence: PMID 17177112 Closed in the default model.

260. formation of 3,5-dihydrodoil simvastatin (MAR12363), EC 1.14.13.-, 1.14.14.1
   H+ + NADPH + O2 + simvastatin lactone form => NADP+ + 3',5'-dihydrodiol-simvastatin-lactone form  (endoplasmic reticulum)
   Genes: CYP2D6 or CYP3A5 or CYP2C8 or CYP3A4
   Evidence: PMID 9321523 Closed in the default model.

261. 35DSMVitr (MAR12890)
   3',5'-dihydrodiol-simvastatin-lactone form [endoplasmic reticulum] => 3',5'-dihydrodiol-simvastatin-lactone form [cytosol] Closed in the default model.

262. efflux of 3,5-dihydrodiol-simvastatin-lactone form into bile (MAR12364)
   ATP [cytosol] + H2O [cytosol] + 3',5'-dihydrodiol-simvastatin-lactone form [cytosol] => ADP [cytosol] + H+ [cytosol] + Pi [cytosol] + 3',5'-dihydrodiol-simvastatin-lactone form [extracellular] Closed in the default model.

263. conversion of 3-hydroxy-lovastatin lactone to acid form (MAR12369), EC 3.1.1.2
   H2O + 3''-hydroxy-lovastatin lactone form => H+ + 3''-hydroxy-lovastatin acid form  (cytosol)
   Genes: PON3
   Evidence: PMID 1929403

264. release of 3-hydroxy-lovastatin acid form into bile (MAR12370)
   ATP [cytosol] + H2O [cytosol] + 3''-hydroxy-lovastatin acid form [cytosol] => ADP [cytosol] + H+ [cytosol] + Pi [cytosol] + 3''-hydroxy-lovastatin acid form [extracellular]
   Evidence: PMID 1929403

265. oxidation of pravastatin to 3-hydroxy pravastatin in hepatocytes (MAR12375), EC 1.14.13.-, 1.14.13.30
   H+ + NADPH + O2 + pravastatin => H2O + NADP+ + 3'-S-hydroxy-pravastatin  (endoplasmic reticulum)
   Genes: CYP3A4 or CYP4F2 or CYP4F3
   Evidence: PMID 9929499, 1680649, 9804052, 11192473 Closed in the default model.

266. 3HPVSitr (MAR12894)
   3'-S-hydroxy-pravastatin [endoplasmic reticulum] => 3'-S-hydroxy-pravastatin [cytosol] Closed in the default model.

267. efflux of 3-S-hydroxy-pravastatin into bile (MAR12376)
   ATP [cytosol] + H2O [cytosol] + 3'-S-hydroxy-pravastatin [cytosol] => ADP [cytosol] + H+ [cytosol] + Pi [cytosol] + 3'-S-hydroxy-pravastatin [extracellular]
   Genes: ABCC2 or ABCB11 or ABCG2
   Evidence: PMID 16714062, 17177112 Closed in the default model.

268. 3-hydroxy pravastatin exit into portal blood (MAR12377)
   3'-S-hydroxy-pravastatin [cytosol] <=> 3'-S-hydroxy-pravastatin [extracellular]
   Evidence: PMID 11192473

269. uptake of 3-hydroxy pravastatin by hepatocytes (MAR12378)
   HCO3- [cytosol] + 3'-S-hydroxy-pravastatin [extracellular] => HCO3- [extracellular] + 3'-S-hydroxy-pravastatin [cytosol]
   Genes: SLCO1B1 or SLCO2B1
   Evidence: PMID 17177112 Closed in the default model.

270. 3HPVSCOAhc (MAR12991)
   ATP + CoA + 3'-S-hydroxy-pravastatin => AMP + PPi + 3'-S-hydroxy-pravastatin-CoA  (cytosol)

271. conversion of 3-hydroxy simvastatin lactone to acid form (MAR12379), EC 3.1.1.2
   H2O + 3'-hydroxy-simvastatin-lactone form => H+ + 3'-hydroxy-simvastatin-acid form  (cytosol)
   Genes: PON3
   Evidence: PMID 1976071, 9321523 Closed in the default model.

272. efflux of 3-hydroxy-simvastatin-acid form into bile (MAR12380)
   ATP [cytosol] + H2O [cytosol] + 3'-hydroxy-simvastatin-acid form [cytosol] => ADP [cytosol] + H+ [cytosol] + Pi [cytosol] + 3'-hydroxy-simvastatin-acid form [extracellular] Closed in the default model.

273. acid catalyzed rearrangement of 6-beta-hydroxy-simvastatin to 3-hydroxy simvastatin (MAR12381), EC 1.14.13.-, 1.14.14.1
   6'-beta-hydroxy simvastatin lactone => 3'-hydroxy-simvastatin-lactone form  (endoplasmic reticulum)
   Genes: CYP2D6 or CYP3A5 or CYP2C8 or CYP3A4
   Evidence: PMID 9321523, 9804052, 1976071, 1971563, 15998357, 9217719, 16388406 Closed in the default model.

274. 3HSMVitr (MAR12899)
   3'-hydroxy-simvastatin-lactone form [endoplasmic reticulum] => 3'-hydroxy-simvastatin-lactone form [cytosol] Closed in the default model.

275. isomerization of pravastatin to 3-alpha-iso-pravastatin in hepatocytes (MAR12382)
   pravastatin => 3-alpha-iso-pravastatin  (cytosol)
   Evidence: PMID 9929499, 1680649, 11192473, 9804052 Closed in the default model.

276. oxidation of acetaminophen to 3-OH-acetaminophen in hepatocytes (MAR12387), EC 1.14.13.-
   H+ + NADPH + O2 + acetaminophen/paracetamol => H2O + NADP+ + 3-hydroxy-acetaminophen  (endoplasmic reticulum)
   Genes: CYP2E1 or CYP2A6
   Evidence: PMID 11095574 Closed in the default model.

277. excretion of 4-beta-OH-gliclazide into bile (MAR12389)
   ATP [cytosol] + H2O [cytosol] + 4-beta-OH-gliclazide [cytosol] => ADP [cytosol] + H+ [cytosol] + Pi [cytosol] + 4-beta-OH-gliclazide [extracellular]
   Evidence: PMID 1794262 Closed in the default model.

278. oxidation of gliclazide to 4-beta-OH-gliclazide in hepatocytes (MAR12390)
   H+ + NADPH + O2 + Gliclazide => H2O + NADP+ + 4-beta-OH-gliclazide  (endoplasmic reticulum)
   Evidence: PMID 18204476, 1794262, 17517049, 8825191, 3984386 Closed in the default model.

279. 4BHGLZitr (MAR12903)
   4-beta-OH-gliclazide [endoplasmic reticulum] => 4-beta-OH-gliclazide [cytosol] Closed in the default model.

280. excretion of 4-beta-OH-gliclazide into hepatic vein (MAR12391)
   4-beta-OH-gliclazide [cytosol] => 4-beta-OH-gliclazide [extracellular]
   Evidence: PMID 8825191 Closed in the default model.

281. oxidation of atorvastatin acid to 4-hydroxy-atorvastatin-acid in hepatocytes (MAR12392), EC 1.14.13.-, 1.14.14.1
   H+ + NADPH + O2 + atorvastatin-acid => H2O + NADP+ + 4-hydroxy-atorvastatin-acid / para-hydroxy-atorvastatin acid  (endoplasmic reticulum)
   Genes: CYP3A5 or CYP2C8 or CYP3A4
   Evidence: PMID 14531725, 9804052, 12036392, 15998357, 16388406, 18720283

282. oxidation of atorvastatin lactone to 4-hydroxy-atorvastatin-lactone in hepatocytes (MAR12397), EC 1.14.13.-, 1.14.14.1
   H+ + NADPH + O2 + atorvastatin-lactone => H2O + NADP+ + 4-hydroxy-atorvastatin-lactone / para-hydroxy-atorvastatin lactone  (endoplasmic reticulum)
   Genes: CYP3A5 or CYP3A4
   Evidence: PMID 14531725, 9804052, 12036392, 15998357, 16388406, 18720283

283. efflux of 4-OH-midazolam-glucuronide into hepatic vein (MAR12402)
   4-OH-midazolam-glucuronide [cytosol] => 4-OH-midazolam-glucuronide [extracellular]
   Evidence: PMID 18256203, 7199324 Closed in the default model.